One subsystem of athaliana (AuReMe/aureme_docker), a genome-scale metabolic model of an organism or community that the file does not name: 6 reactions and 9 genes.

1. acetyl-CoA C-acyltransferase, putative / 3-ketoacyl-CoA thiolase, putative, EC 2.3.1.9
   2 Acetyl-CoA ⇌ CoA_m + Acetoacetyl-CoA  (mitochondrion)
   Genes: B9DGQ1_AT5G48230 or Q8S4Y1_AT5G48230

2. acetyl-CoA C-acyltransferase, putative / 3-ketoacyl-CoA thiolase, putative, EC 2.3.1.9
   2 Acetyl-CoA ⇌ CoA + Acetoacetyl-CoA  (plastid)
   Genes: B9DGQ1_AT5G48230 or Q8S4Y1_AT5G48230

3. acetyl-CoA C-acyltransferase, putative / 3-ketoacyl-CoA thiolase, putative, EC 2.3.1.9
   2 Acetyl-CoA ⇌ CoA_x + Acetoacetyl-CoA  (peroxisome)
   Genes: B9DGQ1_AT5G48230 or Q8S4Y1_AT5G48230

4. hydroxymethylglutaryl-CoA lyase, putative / 3-hydroxy-3-methylglutarate-CoA lyase, putative / HMG-CoA lyase, putative, EC 4.1.3.4
   (S)-3-Hydroxy-3-methylglutaryl-CoA ⇌ Acetyl-CoA + Acetoacetate  (cytosol)
   Genes: O81027_AT2G26800 or F4IVK2_AT2G26800

5. acetyl-CoA C-acyltransferase, putative / 3-ketoacyl-CoA thiolase, putative, EC 2.3.1.16, 2.3.1.9
   2 Acetyl-CoA ⇌ CoA_c + Acetoacetyl-CoA  (cytosol)
   Genes: Q8LF48_AT1G04710 or Q56WD9_AT2G33150 or B9DGQ1_AT5G48230 or Q8S4Y1_AT5G48230 or Q570C8_AT5G48880 or Q0WLJ0_AT5G48880

6. hydroxymethylglutaryl-CoA synthase / HMG-CoA synthase / 3-hydroxy-3-methylglutaryl coenzyme A synthase, EC 2.3.3.10
   (S)-3-Hydroxy-3-methylglutaryl-CoA + CoA_c ⇌ Acetyl-CoA + H2O_c + Acetoacetyl-CoA  (cytosol)
   Genes: P54873_AT4G11820

Subsystem: Synthesis and degradation of ketone bodies